The Consensus Genome-Scale Metabolic Model of Yeast (hongzhonglu/digital_cell_course): Dipeptidases
Organism: Saccharomyces cerevisiae S288C
12 reactions and 3 genes.

1. Methionine aminopeptidase 2 (MAP 2) (MetAP 2) (EC 3.4.11.18) (Peptidase M)
   H2O + Met-Ala ⇌ L-methionine + L-alanine  (vacuole)
   Genes: MAP2 or MAP1
   Note: added after new annotation (PR #142)

2. Vacuolar aminopeptidase 1 (EC 3.4.11.22) (Aminopeptidase yscI) (Leucine aminopeptidase IV) (LAPIV) (Lysosomal aminopeptidase III) (Polypeptidase) (Vacuolar aminopeptidase I)
   H2O + Ala-Gly ⇌ L-alanine + L-glycine  (vacuole)
   Genes: APE1
   Note: added after new annotation (PR #142)

3. Vacuolar aminopeptidase 1 (EC 3.4.11.22) (Aminopeptidase yscI) (Leucine aminopeptidase IV) (LAPIV) (Lysosomal aminopeptidase III) (Polypeptidase) (Vacuolar aminopeptidase I)
   H2O + Ala-Leu ⇌ L-leucine + L-alanine  (vacuole)
   Genes: APE1
   Note: added after new annotation (PR #142)

4. dipeptidase, EC 3.4.13.18
   H2O + Gly-Met → L-methionine + L-glycine  (vacuole)
   MetaNetX MNXR123343
   Note: added after the Biolog update (PR #149); rhea:37323;Gly-Met_N Source

5. dipeptidase, EC 3.4.13.18
   H2O + Ala-Asp → L-aspartate + L-alanine  (vacuole)
   MetaNetX MNXR123344
   Note: added after the Biolog update (PR #149); rhea:37267;Ala-Asp_N Source

6. L-alanyl-gamma-L-glutamate peptidase, EC 3.4.13.18
   H2O + Ala-Glu → L-glutamate + L-alanine  (vacuole)
   MetaNetX MNXR101011
   Note: added after the Biolog update (PR #149); rhea:29335;Ala-Glu_N Source

7. cytosol nonspecific dipeptidase, EC 3.4.13.18
   H2O + Ala-Gln → L-glutamine + L-alanine  (vacuole)
   MetaNetX MNXR123345
   Note: added after the Biolog update (PR #149); rhea:37275;Ala-Gln_N Source

8. Cytosol non-specific dipeptidase, EC 3.4.13.18
   H2O + Ala-His → L-histidine + L-alanine  (vacuole)
   MetaNetX MNXR123347
   Note: added after the Biolog update (PR #149); rhea:37283;Ala-His_N Source

9. Cytosol non-specific dipeptidase, EC 3.4.13.18
   H2O + Ala-Thr → L-alanine + L-threonine  (vacuole)
   MetaNetX MNXR123349
   Note: added after the Biolog update (PR #149); rhea:37299;Ala-Thr_N Source

10. Cytosol non-specific dipeptidase, EC 3.4.13.18
   H2O + Gly-Asn → L-asparagine + L-glycine  (vacuole)
   MetaNetX MNXR123350
   Note: added after the Biolog update (PR #149); rhea:37307;Gly-Asn_N Source

11. Cytosol non-specific dipeptidase, EC 3.4.13.18
   H2O + Gly-Gln → L-glutamine + L-glycine  (vacuole)
   MetaNetX MNXR123351
   Note: added after the Biolog update (PR #149); rhea:37315;Gly-Gln_N Source

12. cytosol nonspecific dipeptidase, EC 3.4.13.18
   H2O + Gly-Glu → L-glutamate + L-glycine  (vacuole)
   MetaNetX MNXR123352
   Note: added after the Biolog update (PR #149); rhea:36463;Gly-Glu_N Source

Genes: MAP2, MAP1, APE1